One subsystem of 28133.90 (emmamglass/Bacterial_Pathogens_GENRE_Database), a genome-scale metabolic model of Prevotella nigrescens: 9 reactions and 9 genes.
The model file names no subsystems; reactions are grouped by the subsystem or pathway that their identifiers have in BiGG, VMH, KEGG or MetaCyc, so a group may be only a fragment of its pathway.
The model names genes by KEGG entries, such as pit:PIN17_A1470. These are probably homologs, not this organism's own genes.

1. 5-fluorouridine:phosphate alpha-D-ribosyltransferase, EC 2.4.2.3
   Ribose 1-phosphate + 5-FU => 5-Fluorouridine + Phosphate  (cytosol)
   Genes: pit:PIN17_A1470

2. ATP:5-fluorouridine 5'-phosphotransferase, EC 2.7.1.48
   ATP + 5-Fluorouridine <=> 5-Fluorouridine monophosphate + ADP + H+  (cytosol)
   Genes: pit:PIN17_A0639 or pit:PIN17_A1417

3. 5'-deoxy-5-fluorocytidine aminohydrolase, EC 3.5.4.5
   5'-Deoxy-5-fluorocytidine + H2O + H+ <=> Doxifluridine + NH3  (cytosol)
   Genes: pit:PIN17_A0347 or dau:Daud_2046

4. ATP:5-fluorodeoxyuridine 5'-phosphotransferase, EC 2.7.1.21
   Floxuridine + ATP <=> 5-Fluorodeoxyuridine monophosphate + ADP + H+  (cytosol)
   Genes: pit:PIN17_A1240

5. 6-Methylthiopurine 5'-Monophosphate Ribonucleotide:Diphosphate Phospho-D-Ribosyltransferase, EC 2.4.2.8
   6-Methylmercaptopurine + PRPP <=> 6-Methylthioinosine-5'-monophosphate + PPi + H+  (cytosol)
   Genes: pfus:ADJ77_04500

6. 6-Thioinosine 5'-Monophosphate:Diphosphate Phospho-D-Ribosyltransferase, EC 2.4.2.8
   Mercaptopurine + PRPP <=> 6-Thioinosine 5'-monophosphate + PPi + H+  (cytosol)
   Genes: pfus:ADJ77_04500

7. 6-thioinosine 5'-monophosphate:NAD+ oxidoreductase, EC 1.1.1.205
   6-Thioinosine 5'-monophosphate + H2O + NAD <=> 6-Thioxanthine 5'-monophosphate + NADH + H+  (cytosol)
   Genes: pit:PIN17_A0095

8. 6-Thioxanthine 5'-Monophosphate:L-Glutamine Amido-Ligase (Amp-Forming), EC 6.3.5.2
   H2O + ATP + L-Glutamine + 6-Thioxanthine 5'-monophosphate <=> 6-Thioguanosine monophosphate + PPi + AMP + L-Glutamate + 3 H+  (cytosol)
   Genes: pit:PIN17_A1297

9. 6-Thioguanosine Monophosphate:Diphosphate Phospho-D-Ribosyltransferase, EC 2.4.2.8
   Thioguanine + PRPP <=> 6-Thioguanosine monophosphate + PPi + H+  (cytosol)
   Genes: pfus:ADJ77_04500

Genes: pit:PIN17_A1470, pit:PIN17_A0347, dau:Daud_2046, pit:PIN17_A0639, pit:PIN17_A1417, pit:PIN17_A0095, pit:PIN17_A1240, pfus:ADJ77_04500, pit:PIN17_A1297

Subsystem: Drug metabolism - other enzymes